Prokaryote_Universal (emmamglass/reconstructor): formaldehyde assimilation I (serine pathway)
Organism: an organism or community that the file does not name
5 reactions.
The model file names no subsystems; reactions are grouped by the subsystem or pathway that their identifiers have in BiGG, VMH, KEGG or MetaCyc, so a group may be only a fragment of its pathway.

1. formaldehyde thf binding (rxn12217_c)
   Formaldehyde + Tetrahydrofolate <=> H2O + 5-10-Methylenetetrahydrofolate  (cytosol)

2. D-Glycerate:Nadp+ 2-Oxidoreductase (rxn19919_c), EC 1.1.1.81
   Glycerate + NAD(P)+ <=> H+ + Hydroxypyruvate + NADH-P-OR-NOP  (cytosol)

3. D-glycerate dehydrogenase (rxn27941_c), EC 1.1.1.81
   Glycerate + NAD(P)+ <=> H+ + Hydroxypyruvate + NADH-P-OR-NOP  (cytosol)

4. RXN-2802 (rxn23808_c)
   2 H2O + Acetyl-CoA => CoA + Glyoxalate + 5 H+  (cytosol)

5. rxn44035_c
   2 NADPH + CO2 + 2 Acetyl-CoA + 2 H+ + ETF-Oxidized <=> 2 NADP + CoA + Glyoxalate + Propionyl-CoA + ETF-Reduced  (cytosol)